Path2Models BMID000000140430: Fatty acid degradation
Organism: Methylomicrobium alcaliphilum (strain DSM 19304 / NCIMB 14124 / VKM B-2133 / 20Z)
22 reactions and 5 genes.
The model assigns no subsystems; reactions are grouped by the KEGG pathway of their KEGG reaction, so a group may be only a fragment of its pathway. Arrows are two-way because the pipeline did not curate directions.

1. Palmitoyl-CoA:oxygen 2-oxidoreductase (MNXR54966_i), EC 1.3.3.6, 1.3.8.7, 1.3.8.8, 1.3.8.9, 1.3.99.-, 1.3.99.13, 1.3.99.3
   H(+) + palmitoyl-CoA + FAD ⇌ H(+) + FADH2 + (E)-hexadec-2-enoyl-CoA  (intracellular)
   Genes: MEALZ_0452
   KEGG R01279

2. Decanoyl-CoA:(acceptor) 2,3-oxidoreductase (MNXR54963_i), EC 1.3.3.6, 1.3.8.7, 1.3.8.8, 1.3.99.-, 1.3.99.13, 1.3.99.3
   H(+) + FADH2 + trans-dec-2-enoyl-CoA ⇌ H(+) + decanoyl-CoA + FAD  (intracellular)
   Genes: MEALZ_0452
   KEGG R04754

3. Decanoyl-CoA:acetyl-CoA C-acyltransferase (MNXR346_i), EC 2.3.1.155, 2.3.1.16, 2.3.1.9
   CoA + 3-oxolauroyl-CoA ⇌ acetyl-CoA(4-) + decanoyl-CoA  (intracellular)
   Genes: MEALZ_0454
   KEGG R04742

4. butanoyl-CoA:acetyl-CoA C-butanoyltransferase (MNXR343_i), EC 2.3.1.155, 2.3.1.16, 2.3.1.9
   CoA + 3-oxohexanoyl-CoA ⇌ acetyl-CoA(4-) + butanoyl-CoA  (intracellular)
   Genes: MEALZ_0454
   KEGG R01177

5. Hexanoyl-CoA:acetyl-CoA C-acyltransferase (MNXR344_i), EC 2.3.1.155, 2.3.1.16, 2.3.1.9
   CoA + 3-oxooctanoyl-CoA ⇌ acetyl-CoA(4-) + hexanoyl-CoA  (intracellular)
   Genes: MEALZ_0454
   KEGG R04747

6. Octanoyl-CoA:acetyl-CoA C-acyltransferase (MNXR345_i), EC 2.3.1.155, 2.3.1.16, 2.3.1.9
   CoA + 3-oxodecanoyl-CoA ⇌ acetyl-CoA(4-) + octanoyl-CoA(4-)  (intracellular)
   Genes: MEALZ_0454
   KEGG R03778

7. Lauroyl-CoA:acetyl-CoA C-acyltransferase (MNXR347_i), EC 2.3.1.155, 2.3.1.16, 2.3.1.9
   CoA + 3-oxotetradecanoyl-CoA ⇌ acetyl-CoA(4-) + lauroyl-CoA(4-)  (intracellular)
   Genes: MEALZ_0454
   KEGG R03858

8. myristoyl-CoA:acetylCoA C-myristoyltransferase (MNXR348_i), EC 2.3.1.155, 2.3.1.16, 2.3.1.9
   CoA + 3-oxopalmitoyl-CoA(4-) ⇌ acetyl-CoA(4-) + myristoyl-CoA(4-)  (intracellular)
   Genes: MEALZ_0454
   KEGG R03991

9. Tetradecanoyl-CoA:(acceptor) 2,3-oxidoreductase (MNXR54965_i), EC 1.3.3.6, 1.3.8.7, 1.3.8.8, 1.3.8.9, 1.3.99.-, 1.3.99.13, 1.3.99.3
   H(+) + myristoyl-CoA(4-) + FAD ⇌ H(+) + FADH2 + trans-tetradec-2-enoyl-CoA  (intracellular)
   Genes: MEALZ_0452
   KEGG R03990

10. Lauroyl-CoA:(acceptor) 2,3-oxidoreductase (MNXR54964_i), EC 1.3.3.6, 1.3.8.7, 1.3.8.8, 1.3.99.-, 1.3.99.13, 1.3.99.3
   H(+) + lauroyl-CoA(4-) + FAD ⇌ H(+) + FADH2 + trans-dodec-2-enoyl-CoA(4-)  (intracellular)
   Genes: MEALZ_0452
   KEGG R03857

11. Octanoyl-CoA:oxygen 2-oxidoreductase (MNXR54962_i), EC 1.3.3.6, 1.3.8.7, 1.3.8.8, 1.3.99.-, 1.3.99.13, 1.3.99.3
   H(+) + octanoyl-CoA(4-) + FAD ⇌ H(+) + FADH2 + trans-oct-2-enoyl-CoA  (intracellular)
   Genes: MEALZ_0452
   KEGG R03777

12. Hexanoyl-CoA:(acceptor) 2,3-oxidoreductase (MNXR54961_i), EC 1.3.3.6, 1.3.8.1, 1.3.8.7, 1.3.8.8, 1.3.99.-, 1.3.99.13, 1.3.99.2, 1.3.99.3
   H(+) + FADH2 + trans-hex-2-enoyl-CoA ⇌ H(+) + hexanoyl-CoA + FAD  (intracellular)
   Genes: MEALZ_0452
   KEGG R04751

13. Butanoyl-CoA:oxygen 2-oxidoreductase (MNXR54960_i), EC 1.3.3.6, 1.3.8.1, 1.3.8.7, 1.3.99.-, 1.3.99.2, 1.3.99.3
   H(+) + crotonoyl-CoA(4-) + FADH2 ⇌ H(+) + butanoyl-CoA + FAD  (intracellular)
   Genes: MEALZ_0452
   KEGG R01175

14. (S)-3-Hydroxybutanoyl-CoA:NAD+ oxidoreductase (MNXR2899_i), EC 1.1.1.157, 1.1.1.211, 1.1.1.35
   H(+) + NADH(2-) + acetoacetyl-CoA(4-) ⇌ (S)-3-hydroxybutanoyl-CoA(4-) + NAD(+)  (intracellular)
   Genes: MEALZ_0453
   KEGG R01975

15. (S)-hydroxyhexanoyl-CoA:NAD+ oxidoreductase (MNXR2901_i), EC 1.1.1.211, 1.1.1.35
   H(+) + NADH(2-) + 3-oxohexanoyl-CoA ⇌ (S)-3-hydroxyhexanoyl-CoA + NAD(+)  (intracellular)
   Genes: MEALZ_0453
   KEGG R04748

16. (S)-hydroxyoctanoyl-CoA:NAD+ oxidoreductase (MNXR2902_i), EC 1.1.1.211, 1.1.1.35
   H(+) + NADH(2-) + 3-oxooctanoyl-CoA ⇌ (S)-3-hydroxyoctanoyl-CoA + NAD(+)  (intracellular)
   Genes: MEALZ_0453
   KEGG R04745

17. (S)-hydroxydecanoyl-CoA:NAD+ oxidoreductase (MNXR2903_i), EC 1.1.1.211, 1.1.1.35
   H(+) + NADH(2-) + 3-oxodecanoyl-CoA ⇌ (S)-3-hydroxydecanoyl-CoA + NAD(+)  (intracellular)
   Genes: MEALZ_0453
   KEGG R04743

18. (S)-3-hydroxydodecanoyl-CoA:NAD+ oxidoreductase (MNXR2904_i), EC 1.1.1.211, 1.1.1.35
   H(+) + NADH(2-) + 3-oxolauroyl-CoA ⇌ (S)-3-hydroxylauroyl-CoA + NAD(+)  (intracellular)
   Genes: MEALZ_0453
   KEGG R04741

19. (S)-3-Hydroxytetradecanoyl-CoA:NAD+ oxidoreductase (MNXR2905_i), EC 1.1.1.211, 1.1.1.35
   H(+) + NADH(2-) + 3-oxotetradecanoyl-CoA ⇌ (S)-3-hydroxytetradecanoyl-CoA + NAD(+)  (intracellular)
   Genes: MEALZ_0453
   KEGG R04739

20. (S)-3-Hydroxyhexadecanoyl-CoA:NAD+ oxidoreductase (MNXR2906_i), EC 1.1.1.211, 1.1.1.35
   H(+) + NADH(2-) + 3-oxopalmitoyl-CoA(4-) ⇌ NAD(+) + (S)-3-hydroxypalmitoyl-CoA  (intracellular)
   Genes: MEALZ_0453
   KEGG R04737

21. primary_alcohol:NAD+ oxidoreductase (MNXR5765_i), EC 1.1.1.1, 1.1.1.71
   H(+) + NADH(2-) + aldehyde ⇌ NAD(+) + a primary alcohol  (intracellular)
   Genes: MetaCyc_GJFB_1389_MONOMER
   KEGG R00623, R07326

22. Long-chain-fatty-acid:[acyl-carrier-protein] ligase (AMP-forming) (MNXR59248_i), EC 6.2.1.20
   ATP + oleate + holo-[acyl-carrier protein] ⇌ diphosphate(3-) + AMP + acyl-[acyl-carrier protein]  (intracellular)
   Genes: MEALZ_2830
   KEGG R01406

Genes: MEALZ_0452, MEALZ_0453, MEALZ_2830, MEALZ_0454, MetaCyc_GJFB_1389_MONOMER